# Metabolic pathways - Pseudomonas qingdaonensis (part 4 of 9)
KEGG pathway pqi01100
Organism: Pseudomonas qingdaonensis (Prokaryotes > Bacteria > other Gammaproteobacteria > Pseudomonas)
The steps and any description are KEGG's general ones. This genome's genes are matched to them by orthology.
Only part of this genome's gene assignments is listed here.

Molybdenum cofactor biosynthesis, GTP => molybdenum cofactor (module M00880, complete in this genome)
Step 1: GTP <=> (8S)-3',8-Cyclo-7,8-dihydroguanosine 5'-triphosphate. GTP + S-Adenosyl-L-methionine + Reduced acceptor <=> (8S)-3',8-Cyclo-7,8-dihydroguanosine 5'-triphosphate + 5'-Deoxyadenosine + L-Methionine + Acceptor (R09394, EC 4.1.99.22). Catalysed by GTP 3',8-cyclase: KH389_19260.
Step 2: (8S)-3',8-Cyclo-7,8-dihydroguanosine 5'-triphosphate <=> Precursor Z. (8S)-3',8-Cyclo-7,8-dihydroguanosine 5'-triphosphate + H2O <=> Precursor Z + Diphosphate (R11372, EC 4.6.1.17). Catalysed by cyclic pyranopterin monophosphate synthase: moaC (KH389_22225).
Step 3: Precursor Z <=> Molybdopterin. Precursor Z + 2 Thiocarboxy-[sulfur-carrier protein] <=> Molybdopterin + 2 Sulfur-carrier protein (R09395, EC 2.8.1.12). Catalysed by molybdopterin synthase catalytic subunit: moaE (KH389_22215).
Step 4: Molybdopterin <=> Adenylated molybdopterin. ATP + Molybdopterin <=> Diphosphate + Adenylated molybdopterin (R09726, EC 2.7.7.75). Catalysed by molybdopterin adenylyltransferase: moaB (KH389_18635).
Step 5: Adenylated molybdopterin <=> Molybdoenzyme molybdenum cofactor. Adenylated molybdopterin + Molybdate <=> Molybdoenzyme molybdenum cofactor + AMP + H2O (R09735, EC 2.10.1.1). Catalysed by molybdopterin molybdotransferase: KH389_18630.

Adenine ribonucleotide biosynthesis, IMP => ADP,ATP (module M00049, complete in this genome)
Step 1: IMP <=> N6-(1,2-Dicarboxyethyl)-AMP. GTP + IMP + L-Aspartate <=> GDP + Orthophosphate + N6-(1,2-Dicarboxyethyl)-AMP (R01135, EC 6.3.4.4). Catalysed by adenylosuccinate synthase: KH389_02465.
Step 2: N6-(1,2-Dicarboxyethyl)-AMP <=> AMP. N6-(1,2-Dicarboxyethyl)-AMP <=> Fumarate + AMP (R01083, EC 4.3.2.2). Catalysed by adenylosuccinate lyase: purB.
Step 3: AMP <=> ADP. ATP + AMP <=> 2 ADP (R00127, EC 2.7.4.3). Catalysed by adenylate kinase: adk (KH389_05790).
Step 4: ADP <=> ATP. ATP + NDP <=> ADP + Nucleoside triphosphate (R00331, EC 2.7.4.6). Catalysed by nucleoside-diphosphate kinase: ndk.

CMP-KDO biosynthesis, ribulose-5P => CMP-KDO (module M00063, complete in this genome)
Step 1: D-Ribulose 5-phosphate <=> D-Arabinose 5-phosphate. D-Arabinose 5-phosphate <=> D-Ribulose 5-phosphate (R01530, EC 5.3.1.13). Catalysed by arabinose-5-phosphate isomerase: KH389_05060.
Step 2: D-Arabinose 5-phosphate <=> 3-Deoxy-D-manno-octulosonate 8-phosphate. 3-Deoxy-D-manno-octulosonate 8-phosphate + Orthophosphate <=> Phosphoenolpyruvate + D-Arabinose 5-phosphate + H2O (R03254, EC 2.5.1.55). Catalysed by 2-dehydro-3-deoxyphosphooctonate aldolase (KDO 8-P synthase): kdsA (KH389_06035).
Step 3: 3-Deoxy-D-manno-octulosonate 8-phosphate <=> 3-Deoxy-D-manno-octulosonate. 3-Deoxy-D-manno-octulosonate 8-phosphate + H2O <=> 3-Deoxy-D-manno-octulosonate + Orthophosphate (R03350, EC 3.1.3.45). Catalysed by 3-deoxy-D-manno-octulosonate 8-phosphate phosphatase (KDO 8-P phosphatase): KH389_05055.
Step 4: 3-Deoxy-D-manno-octulosonate <=> CMP-3-deoxy-D-manno-octulosonate. CTP + 3-Deoxy-D-manno-octulosonate <=> Diphosphate + CMP-3-deoxy-D-manno-octulosonate (R03351, EC 2.7.7.38). Catalysed by 3-deoxy-manno-octulosonate cytidylyltransferase (CMP-KDO synthetase): kdsB (KH389_19365).

Entner-Doudoroff pathway, glucose-6P => glyceraldehyde-3P + pyruvate (module M00008, complete in this genome)
Step 1: beta-D-Glucose 6-phosphate <=> D-Glucono-1,5-lactone 6-phosphate. Reaction R02736 (zwf, KH389_15410, KH389_26880), as in step 1 of module M00004.
Step 2: D-Glucono-1,5-lactone 6-phosphate <=> 6-Phospho-D-gluconate. Reaction R02035 (pgl), as in step 2 of module M00004.
Step 3: 6-Phospho-D-gluconate <=> 2-Dehydro-3-deoxy-6-phospho-D-gluconate. 6-Phospho-D-gluconate <=> 2-Dehydro-3-deoxy-6-phospho-D-gluconate + H2O (R02036, EC 4.2.1.12). Catalysed by phosphogluconate dehydratase: edd (KH389_05280).
Step 4: 2-Dehydro-3-deoxy-6-phospho-D-gluconate <=> D-Glyceraldehyde 3-phosphate + Pyruvate (R05605, EC 4.1.2.14). Catalysed by 2-dehydro-3-deoxyphosphogluconate aldolase / (4S)-4-hydroxy-2-oxoglutarate aldolase: KH389_05345.

Assimilatory sulfate reduction, sulfate => H2S (module M00176, complete in this genome)
Step 1: Sulfate <=> Adenylyl sulfate. ATP + Sulfate <=> Diphosphate + Adenylyl sulfate (R00529, EC 2.7.7.4). Catalysed by bifunctional enzyme CysN/CysC: cysN (KH389_22170); sulfate adenylyltransferase subunit 2: cysD (KH389_22175).
Step 2: Adenylyl sulfate <=> 3'-Phosphoadenylyl sulfate. ATP + Adenylyl sulfate <=> ADP + 3'-Phosphoadenylyl sulfate (R00509, EC 2.7.1.25). Catalysed by bifunctional enzyme CysN/CysC: cysN.
Step 3: 3'-Phosphoadenylyl sulfate <=> Sulfite. Thioredoxin + 3'-Phosphoadenylyl sulfate <=> Thioredoxin disulfide + Sulfite + Adenosine 3',5'-bisphosphate (R02021, EC 1.8.4.8). Catalysed by phosphoadenosine phosphosulfate reductase: KH389_09620.
Step 4: Sulfite <=> Hydrogen sulfide. Hydrogen sulfide + 3 NADP+ + 3 H2O <=> Sulfite + 3 NADPH + 3 H+ (R00858, EC 1.8.1.2). Catalysed by sulfite reductase (NADPH) flavoprotein alpha-component: KH389_04745; sulfite reductase (NADPH) hemoprotein beta-component: KH389_12180, KH389_15350.

Glycine cleavage system (module M00621, complete in this genome)
Step 1: Glycine + Lipoylprotein <=> [Protein]-S8-aminomethyldihydrolipoyllysine + CO2 (R03425, EC 1.4.4.2). Catalysed by glycine cleavage system P protein (glycine dehydrogenase): gcvP (KH389_05200).
Step 2: [Protein]-S8-aminomethyldihydrolipoyllysine + Tetrahydrofolate <=> Dihydrolipoylprotein + 5,10-Methylenetetrahydrofolate + Ammonia (R04125, EC 2.1.2.10). Catalysed by glycine cleavage system T protein (aminomethyltransferase): gcvT (KH389_05190), gcvT (KH389_25850).
Step 3: Dihydrolipoylprotein <=> Lipoylprotein. Dihydrolipoylprotein + NAD+ <=> Lipoylprotein + NADH + H+ (R03815, EC 1.8.1.4). Catalysed by dihydrolipoyl dehydrogenase: lpdA.
Step 4: From the substrate of step 2: Glycine + Tetrahydrofolate <=> Ammonia + 5,10-Methylenetetrahydrofolate. Glycine + Tetrahydrofolate + NAD+ <=> 5,10-Methylenetetrahydrofolate + Ammonia + CO2 + NADH + H+ (R01221, EC 1.4.1.27). Catalysed by glycine cleavage system P protein (glycine dehydrogenase): gcvP; dihydrolipoyl dehydrogenase: lpdA; glycine cleavage system T protein (aminomethyltransferase): gcvT; glycine cleavage system H protein: gcvH (KH389_05205), gcvH (KH389_25845).

Leucine biosynthesis, 2-oxoisovalerate => 2-oxoisocaproate (module M00432, complete in this genome)
Step 1: 3-Methyl-2-oxobutanoic acid + Acetyl-CoA <=> alpha-Isopropylmalate. alpha-Isopropylmalate + CoA <=> Acetyl-CoA + 3-Methyl-2-oxobutanoic acid + H2O (R01213, EC 2.3.3.13). Catalysed by 2-isopropylmalate synthase: leuA (KH389_05375), KH389_14780.
Step 2: alpha-Isopropylmalate => (2R,3S)-3-Isopropylmalate. alpha-Isopropylmalate <=> 2-Isopropylmaleate + H2O (R03968, EC 4.2.1.33). Catalysed by 3-isopropylmalate/(R)-2-methylmalate dehydratase large subunit: leuC (KH389_19160); 3-isopropylmalate/(R)-2-methylmalate dehydratase small subunit: leuD (KH389_19155). Then: (2R,3S)-3-Isopropylmalate <=> 2-Isopropylmaleate + H2O (R04001, EC 4.2.1.33). Catalysed by 3-isopropylmalate/(R)-2-methylmalate dehydratase large subunit: leuC; 3-isopropylmalate/(R)-2-methylmalate dehydratase small subunit: leuD.
Step 3: (2R,3S)-3-Isopropylmalate <=> 4-Methyl-2-oxopentanoate. (2R,3S)-3-Isopropylmalate + NAD+ <=> (2S)-2-Isopropyl-3-oxosuccinate + NADH + H+ (R04426, EC 1.1.1.85). Catalysed by 3-isopropylmalate dehydrogenase: leuB (KH389_19145). Then: 4-Methyl-2-oxopentanoate + CO2 <=> (2S)-2-Isopropyl-3-oxosuccinate (R01652). Non-enzymatic.

dTDP-L-Rha biosynthesis, Glc-1P => dTDP-L-Rha (module M00793, complete in this genome)
Step 1: D-Glucose 1-phosphate <=> dTDP-glucose. dTTP + D-Glucose 1-phosphate <=> Diphosphate + dTDP-glucose (R02328, EC 2.7.7.24). Catalysed by glucose-1-phosphate thymidylyltransferase: rfbA (KH389_01235).
Step 2: dTDP-glucose <=> dTDP-4-oxo-6-deoxy-D-glucose. dTDP-glucose <=> dTDP-4-oxo-6-deoxy-D-glucose + H2O (R06513, EC 4.2.1.46). Catalysed by dTDP-glucose 4,6-dehydratase: rfbB (KH389_01240).
Step 3: dTDP-4-oxo-6-deoxy-D-glucose <=> dTDP-4-dehydro-beta-L-rhamnose (R06514, EC 5.1.3.13). Catalysed by dTDP-4-dehydrorhamnose 3,5-epimerase: rfbC (KH389_01230).
Step 4: dTDP-4-dehydro-beta-L-rhamnose <=> dTDP-L-rhamnose. dTDP-L-rhamnose + NADP+ <=> dTDP-4-dehydro-beta-L-rhamnose + NADPH + H+ (R02777, EC 1.1.1.133). Catalysed by dTDP-4-dehydrorhamnose reductase: rfbD (KH389_01225), KH389_24075.

Lipoic acid biosynthesis, plants and bacteria, octanoyl-ACP => dihydrolipoyl-E2/H (module M00881, complete in this genome)
Step 1: Octanoyl-[acp] <=> [Lipoyl-carrier protein E2]-N6-octanoyl-L-lysine. Octanoyl-[acp] + Lipoyl-carrier protein E2 <=> [Lipoyl-carrier protein E2]-N6-octanoyl-L-lysine + Acyl-carrier protein (R12427, EC 2.3.1.181). Catalysed by lipoyl(octanoyl) transferase: lipB (KH389_23595).
Step 2: [Lipoyl-carrier protein E2]-N6-octanoyl-L-lysine <=> Enzyme N6-(dihydrolipoyl)lysine. [Lipoyl-carrier protein E2]-N6-octanoyl-L-lysine + [Fe-S] cluster scaffold protein carrying a [4Fe-4S]2+ cluster + 2 S-Adenosyl-L-methionine + 2 Reduced [2Fe-2S] ferredoxin + 8 H+ <=> Enzyme N6-(dihydrolipoyl)lysine + [Fe-S] cluster scaffold protein + 2 Hydrogen sulfide + 4 Fe2+ + 2 L-Methionine + 2 5'-Deoxyadenosine + 2 Oxidized [2Fe-2S] ferredoxin (R12423, EC 2.8.1.8). Catalysed by lipoyl synthase: lipA (KH389_23590).
Step 3: From the substrate of step 1: Octanoyl-[acp] <=> [Glycine cleavage system H]-N6-octanoyl-L-lysine. Octanoyl-[acp] + Glycine cleavage system H <=> [Glycine cleavage system H]-N6-octanoyl-L-lysine + Acyl-carrier protein (R12428, EC 2.3.1.181). Catalysed by lipoyl(octanoyl) transferase: lipB.
Step 4: [Glycine cleavage system H]-N6-octanoyl-L-lysine <=> Dihydrolipoylprotein. [Glycine cleavage system H]-N6-octanoyl-L-lysine + [Fe-S] cluster scaffold protein carrying a [4Fe-4S]2+ cluster + 2 S-Adenosyl-L-methionine + 2 Reduced [2Fe-2S] ferredoxin + 8 H+ <=> Dihydrolipoylprotein + [Fe-S] cluster scaffold protein + 2 Hydrogen sulfide + 4 Fe2+ + 2 L-Methionine + 2 5'-Deoxyadenosine + 2 Oxidized [2Fe-2S] ferredoxin (R12424, EC 2.8.1.8). Catalysed by lipoyl synthase: lipA.

Guanine ribonucleotide degradation, GMP => Urate (module M00959, complete in this genome)
Step 1: GMP <=> Guanosine. GMP + H2O <=> Guanosine + Orthophosphate (R01227, EC 3.1.3.5, 3.1.3.-). Catalysed by 5'-nucleotidase: KH389_09605; 5'/3'-nucleotidase: surE; GMP/IMP 5'-nucleotidase: yrfG.
Step 2: Guanosine <=> Guanine. Guanosine + Orthophosphate <=> Guanine + alpha-D-Ribose 1-phosphate (R02147, EC 2.4.2.1). Catalysed by purine-nucleoside/S-methyl-5'-thioadenosine phosphorylase / adenosine deaminase: pgeF; purine/pyrimidine-nucleoside phosphorylase: KH389_09030.
Step 3: Guanine <=> Xanthine. Guanine + H2O <=> Xanthine + Ammonia (R01676, EC 3.5.4.3). Catalysed by guanine deaminase: guaD (KH389_08820).
Step 4: Xanthine <=> Urate. Reaction R02103 (xdhA, xdhB), as in step 7 of module M00958.

UDP-MurNAc biosynthesis, anhMurNAc => UDP-MurNAc (module M00996, complete in this genome)
Step 1: 1,6-Anhydro-N-acetyl-beta-muramate <=> N-Acetylmuramic acid 6-phosphate. ATP + 1,6-Anhydro-N-acetyl-beta-muramate + H2O <=> ADP + N-Acetylmuramic acid 6-phosphate (R12755, EC 2.7.1.170). Catalysed by anhydro-N-acetylmuramic acid kinase: KH389_24440.
Step 2: N-Acetylmuramic acid 6-phosphate <=> N-Acetylmuramate. N-Acetylmuramic acid 6-phosphate + H2O <=> N-Acetylmuramate + Orthophosphate (R11785, EC 3.1.3.105). Catalysed by N-acetyl-D-muramate 6-phosphate phosphatase: mupP (KH389_19900).
Step 3: N-Acetylmuramate <=> N-Acetylmuramic acid alpha-1-phosphate. N-Acetylmuramate + ATP <=> N-Acetylmuramic acid alpha-1-phosphate + ADP (R11024, EC 2.7.1.221). Catalysed by N-acetylmuramate 1-kinase: KH389_24585.
Step 4: N-Acetylmuramic acid alpha-1-phosphate <=> UDP-N-acetylmuramate. N-Acetylmuramic acid alpha-1-phosphate + UTP <=> UDP-N-acetylmuramate + Diphosphate (R11025, EC 2.7.7.99). Catalysed by N-acetyl-alpha-D-muramate 1-phosphate uridylyltransferase: KH389_24580.

Serine biosynthesis, glycerate-3P => serine (module M00020, complete in this genome)
Step 1: 3-Phospho-D-glycerate <=> 3-Phosphonooxypyruvate. 3-Phospho-D-glycerate + NAD+ <=> 3-Phosphonooxypyruvate + NADH + H+ (R01513, EC 1.1.1.95). Catalysed by D-3-phosphoglycerate dehydrogenase / 2-oxoglutarate reductase: serA (KH389_25705).
Step 2: 3-Phosphonooxypyruvate <=> O-Phospho-L-serine. O-Phospho-L-serine + 2-Oxoglutarate <=> 3-Phosphonooxypyruvate + L-Glutamate (R04173, EC 2.6.1.52). Catalysed by phosphoserine aminotransferase: serC.
Step 3: O-Phospho-L-serine <=> L-Serine. O-Phospho-L-serine + H2O <=> L-Serine + Orthophosphate (R00582, EC 3.1.3.3). Catalysed by phosphoserine phosphatase: serB (KH389_02355); phosphoserine / homoserine phosphotransferase: thrH.

Phenylalanine biosynthesis, chorismate => phenylpyruvate => phenylalanine (module M00024, complete in this genome)
Step 1: Chorismate <=> Prephenate (R01715, EC 5.4.99.5). Catalysed by chorismate mutase / prephenate dehydratase: pheA (KH389_19870).
Step 2: Prephenate <=> Phenylpyruvate. Prephenate <=> Phenylpyruvate + H2O + CO2 (R01373, EC 4.2.1.51). Catalysed by chorismate mutase / prephenate dehydratase: pheA.
Step 3: Phenylpyruvate <=> L-Phenylalanine. L-Phenylalanine + 2-Oxoglutarate <=> Phenylpyruvate + L-Glutamate (R00694, EC 2.6.1.1, 2.6.1.57, 2.6.1.9). Catalysed by aspartate aminotransferase: KH389_11290; aspartate aminotransferase: KH389_08015; histidinol-phosphate aminotransferase: KH389_05110; aromatic-amino-acid transaminase: KH389_13725, KH389_19240.

Tyrosine biosynthesis, chorismate => arogenate => tyrosine (module M00040, complete in this genome)
Step 1: Chorismate <=> Prephenate. Reaction R01715 (pheA), as in step 1 of module M00024.
Step 2: Prephenate <=> L-Arogenate. Oxaloacetate + L-Arogenate <=> L-Aspartate + Prephenate (R01731, EC 2.6.1.57). Catalysed by aromatic-amino-acid transaminase: KH389_13725, KH389_19240.
Step 3: L-Arogenate <=> L-Tyrosine. L-Arogenate + NAD+ <=> L-Tyrosine + CO2 + NADH + H+ (R00732, EC 1.3.1.43). Catalysed by cyclohexadieny/prephenate dehydrogenase / 3-phosphoshikimate 1-carboxyvinyltransferase: KH389_19865.

Proline biosynthesis, glutamate => proline (module M00015, complete in this genome)
Step 1: L-Glutamate <=> L-Glutamyl 5-phosphate. ATP + L-Glutamate <=> ADP + L-Glutamyl 5-phosphate (R00239, EC 2.7.2.11). Catalysed by glutamate 5-kinase: KH389_03730.
Step 2: L-Glutamyl 5-phosphate <=> L-Glutamate 5-semialdehyde. L-Glutamate 5-semialdehyde + Orthophosphate + NADP+ <=> L-Glutamyl 5-phosphate + NADPH + H+ (R03313, EC 1.2.1.41). Catalysed by glutamate-5-semialdehyde dehydrogenase: KH389_23645.
Step 3: L-Glutamate 5-semialdehyde <=> (S)-1-Pyrroline-5-carboxylate. L-Glutamate 5-semialdehyde <=> (S)-1-Pyrroline-5-carboxylate + H2O (R03314). Non-enzymatic.
Step 4: (S)-1-Pyrroline-5-carboxylate <=> L-Proline. L-Proline + NADP+ <=> (S)-1-Pyrroline-5-carboxylate + NADPH + H+ (R01251, EC 1.5.1.2). Catalysed by pyrroline-5-carboxylate reductase: KH389_25405.

UDP-Glc biosynthesis, Glc => UDP-Glc (module M00549, complete in this genome)
Step 1: alpha-D-Glucose <=> alpha-D-Glucose 6-phosphate. ATP + alpha-D-Glucose <=> ADP + alpha-D-Glucose 6-phosphate (R01786, EC 2.7.1.2). Catalysed by glucokinase: KH389_05285.
Step 2: alpha-D-Glucose 6-phosphate <=> D-Glucose 1-phosphate. D-Glucose 1-phosphate <=> alpha-D-Glucose 6-phosphate (R00959, EC 5.4.2.2). Catalysed by phosphoglucomutase: pgm (KH389_11670); phosphomannomutase / phosphoglucomutase: KH389_26535.
Step 3: D-Glucose 1-phosphate <=> UDP-glucose. UTP + D-Glucose 1-phosphate <=> Diphosphate + UDP-glucose (R00289, EC 2.7.7.9). Catalysed by UTP--glucose-1-phosphate uridylyltransferase: galU (KH389_10995).

Betaine biosynthesis, choline => betaine (module M00555, complete in this genome)
Step 1: Choline <=> Betaine aldehyde. Choline + Acceptor <=> Betaine aldehyde + Reduced acceptor (R01025, EC 1.1.99.1). Catalysed by choline dehydrogenase: betA (KH389_25245).
Step 2: Betaine aldehyde <=> Betaine. Betaine aldehyde + NAD+ + H2O <=> Betaine + NADH + 2 H+ (R02565, EC 1.2.1.8). Catalysed by betaine-aldehyde dehydrogenase: KH389_11600, KH389_21495, betB (KH389_25240). Alternatively: Betaine aldehyde + NADP+ + H2O <=> Betaine + NADPH + 2 H+ (R02566, EC 1.2.1.8). Catalysed by betaine-aldehyde dehydrogenase: KH389_11600, KH389_21495, betB.

Phosphatidylethanolamine (PE) biosynthesis, PA => PS => PE (module M00093, complete in this genome)
Step 1: Phosphatidate <=> CDP-diacylglycerol. CTP + Phosphatidate <=> Diphosphate + CDP-diacylglycerol (R01799, EC 2.7.7.41). Catalysed by phosphatidate cytidylyltransferase: KH389_03260, KH389_05965.
Step 2: CDP-diacylglycerol <=> Phosphatidylserine. CDP-diacylglycerol + L-Serine <=> CMP + Phosphatidylserine (R01800, EC 2.7.8.8). Catalysed by CDP-diacylglycerol---serine O-phosphatidyltransferase: pssA (KH389_22955).
Step 3: Phosphatidylserine <=> Phosphatidylethanolamine. Phosphatidylserine <=> Phosphatidylethanolamine + CO2 (R02055, EC 4.1.1.65). Catalysed by phosphatidylserine decarboxylase: psd (KH389_02360).

Arginine biosynthesis, ornithine => arginine (module M00844, complete in this genome)
Step 1: Carbamoyl phosphate + L-Ornithine <=> L-Citrulline. Carbamoyl phosphate + L-Ornithine <=> Orthophosphate + L-Citrulline (R01398, EC 2.1.3.3). Catalysed by ornithine carbamoyltransferase: KH389_05225, argF (KH389_21000).
Step 2: L-Citrulline + L-Aspartate <=> N-(L-Arginino)succinate. ATP + L-Citrulline + L-Aspartate <=> AMP + Diphosphate + N-(L-Arginino)succinate (R01954, EC 6.3.4.5). Catalysed by argininosuccinate synthase: KH389_20955.
Step 3: N-(L-Arginino)succinate <=> L-Arginine + Fumarate. N-(L-Arginino)succinate <=> Fumarate + L-Arginine (R01086, EC 4.3.2.1). Catalysed by argininosuccinate lyase: argH (KH389_26100).

D-Arginine racemization, D-arginine => L-arginine (module M00947, complete in this genome)
Step 1: D-Arginine <=> 5-Guanidino-2-oxopentanoate. D-Arginine + Acceptor + H2O <=> 5-Guanidino-2-oxopentanoate + Ammonia + Reduced acceptor (R11018, EC 1.4.99.6). Catalysed by D-arginine dehydrogenase: KH389_23315.
Step 2: 5-Guanidino-2-oxopentanoate <=> L-Arginine. 5-Guanidino-2-oxopentanoate + NADH + H+ + Ammonia <=> L-Arginine + NAD+ + H2O (R11031, EC 1.4.1.25). Catalysed by L-arginine dehydrogenase: KH389_22200. Alternatively: 5-Guanidino-2-oxopentanoate + NADPH + H+ + Ammonia <=> L-Arginine + NADP+ + H2O (R11032, EC 1.4.1.25). Catalysed by L-arginine dehydrogenase: KH389_22200.

GDP-Man biosynthesis, Fru-6P => GDP-Man (module M01000, complete in this genome)
Step 1: D-Fructose 6-phosphate <=> D-Mannose 6-phosphate. D-Mannose 6-phosphate <=> D-Fructose 6-phosphate (R00772, EC 5.3.1.8). Catalysed by mannose-1-phosphate guanylyltransferase / mannose-6-phosphate isomerase: KH389_18620, KH389_22300.
Step 2: D-Mannose 6-phosphate <=> D-Mannose 1-phosphate (R01818, EC 5.4.2.8). Catalysed by phosphomannomutase / phosphoglucomutase: KH389_26535.
Step 3: D-Mannose 1-phosphate <=> GDP-mannose. GTP + D-Mannose 1-phosphate <=> Diphosphate + GDP-mannose (R00885, EC 2.7.7.13). Catalysed by mannose-1-phosphate guanylyltransferase: KH389_19770; mannose-1-phosphate guanylyltransferase / mannose-6-phosphate isomerase: KH389_18620, KH389_22300.

Cysteine biosynthesis, serine => cysteine (module M00021, complete in this genome)
Step 1: L-Serine <=> O-Acetyl-L-serine. L-Serine + Acetyl-CoA <=> O-Acetyl-L-serine + CoA (R00586, EC 2.3.1.30). Catalysed by serine O-acetyltransferase: KH389_00980, cysE (KH389_04645).
Step 2: O-Acetyl-L-serine + Hydrogen sulfide <=> L-Cysteine. O-Acetyl-L-serine + Hydrogen sulfide <=> L-Cysteine + Acetate (R00897, EC 2.5.1.47). Catalysed by cysteine synthase: cysK (KH389_07590), KH389_17345.

Cysteine biosynthesis, homocysteine + serine => cysteine (module M00338, complete in this genome)
Step 1: L-Serine + L-Homocysteine <=> L-Cystathionine. L-Serine + L-Homocysteine <=> L-Cystathionine + H2O (R01290, EC 4.2.1.22). Catalysed by cystathionine beta-synthase: KH389_03895.
Step 2: L-Cystathionine <=> L-Cysteine. L-Cystathionine + H2O <=> L-Cysteine + Ammonia + 2-Oxobutanoate (R01001, EC 4.4.1.1). Catalysed by cystathionine gamma-lyase: KH389_03890.

Glutathione biosynthesis, glutamate => glutathione (module M00118, complete in this genome)
Step 1: L-Glutamate <=> gamma-L-Glutamyl-L-cysteine. ATP + L-Glutamate + L-Cysteine <=> ADP + Orthophosphate + gamma-L-Glutamyl-L-cysteine (R00894, EC 6.3.2.2). Catalysed by glutamate---cysteine ligase: gshA (KH389_01055).
Step 2: gamma-L-Glutamyl-L-cysteine <=> Glutathione. ATP + gamma-L-Glutamyl-L-cysteine + Glycine <=> ADP + Orthophosphate + Glutathione (R00497, EC 6.3.2.3). Catalysed by glutathione synthase: gshB (KH389_01945).

Proline degradation, proline => glutamate (module M00970, complete in this genome)
Step 1: L-Proline <=> (S)-1-Pyrroline-5-carboxylate. L-Proline + Quinone <=> (S)-1-Pyrroline-5-carboxylate + Hydroquinone (R01253, EC 1.5.5.2). Catalysed by RHH-type transcriptional regulator, proline utilization regulon repressor / proline dehydrogenase / delta 1-pyrroline-5-carboxylate dehydrogenase: putA (KH389_02190).
Step 2: (S)-1-Pyrroline-5-carboxylate <=> L-Glutamate 5-semialdehyde. L-Glutamate 5-semialdehyde <=> (S)-1-Pyrroline-5-carboxylate + H2O (R03314). Non-enzymatic.
Step 3: L-Glutamate 5-semialdehyde <=> L-Glutamate. L-Glutamate 5-semialdehyde + NADP+ + H2O <=> L-Glutamate + NADPH + H+ (R13148, EC 1.2.1.88). Catalysed by RHH-type transcriptional regulator, proline utilization regulon repressor / proline dehydrogenase / delta 1-pyrroline-5-carboxylate dehydrogenase: putA.

GDP-L-Fuc biosynthesis, GDP-Man => GDP-L-Fuc (module M01016, complete in this genome)
Step 1: GDP-mannose <=> GDP-4-dehydro-6-deoxy-D-mannose. GDP-mannose <=> GDP-4-dehydro-6-deoxy-D-mannose + H2O (R00888, EC 4.2.1.47). Catalysed by GDPmannose 4,6-dehydratase: gmd (KH389_19785).
Step 2: GDP-4-dehydro-6-deoxy-D-mannose <=> GDP-L-fucose. GDP-L-fucose + NADP+ <=> GDP-4-dehydro-6-deoxy-D-mannose + NADPH + H+ (R05692, EC 1.1.1.271). Catalysed by GDP-L-fucose synthase: KH389_19780.

UDP-GlcA/GalA biosynthesis, UDP-Glc => UDP-GlcA => UDP-GalA (module M00999, complete in this genome)
Step 1: UDP-glucose <=> UDP-glucuronate. UDP-glucose + H2O + 2 NAD+ <=> UDP-glucuronate + 2 NADH + 2 H+ (R00286, EC 1.1.1.22). Catalysed by UDPglucose 6-dehydrogenase: KH389_12490.
Step 2: UDP-glucuronate <=> UDP-D-galacturonate (R01385, EC 5.1.3.6). Catalysed by UDP-glucuronate 4-epimerase: KH389_12485.

Cobalamin biosynthesis, anaerobic, uroporphyrinogen III => sirohydrochlorin => cobyrinate a,c-diamide (module M00924, partly present)
Step 1: Uroporphyrinogen III <=> Precorrin 2. Reaction R03194 (cysG, KH389_26075), as in step 6 of module M00846.
Step 2: Precorrin 2 <=> Sirohydrochlorin. Reaction R03947 (cysG), as in step 7 of module M00846.
Step 3: Sirohydrochlorin <=> Cobalt-sirohydrochlorin. Reaction R05807.
Step 4: Cobalt-sirohydrochlorin <=> Cobalt-factor III. Cobalt-sirohydrochlorin + S-Adenosyl-L-methionine <=> Cobalt-factor III + S-Adenosyl-L-homocysteine (R05808, EC 2.1.1.151). Catalysed by precorrin-2/cobalt-factor-2 C20-methyltransferase: KH389_02795.
Step 5: Cobalt-factor III <=> Cobalt-precorrin 4. S-Adenosyl-L-methionine + Cobalt-factor III + Reduced acceptor <=> S-Adenosyl-L-homocysteine + Cobalt-precorrin 4 + Acceptor (R11580, EC 2.1.1.272). Catalysed by cobalt-precorrin 5A hydrolase / cobalt-factor III methyltransferase / precorrin-3B C17-methyltransferase: cobJ (KH389_02800).
Step 6: Cobalt-precorrin 4 <=> Cobalt-precorrin 5A. Cobalt-precorrin 4 + S-Adenosyl-L-methionine <=> Cobalt-precorrin 5A + S-Adenosyl-L-homocysteine (R05810, EC 2.1.1.271). Catalysed by precorrin-4/cobalt-precorrin-4 C11-methyltransferase: cobM (KH389_13625).
Step 7: Cobalt-precorrin 5A <=> Cobalt-precorrin 5B. Cobalt-precorrin 5A + H2O <=> Cobalt-precorrin 5B + Acetaldehyde (R07772, EC 3.7.1.12). Catalysed by cobalt-precorrin 5A hydrolase: KH389_13620; cobalt-precorrin 5A hydrolase / cobalt-factor III methyltransferase / precorrin-3B C17-methyltransferase: cobJ.
Step 8: Cobalt-precorrin 5B <=> Cobalt-precorrin 6. Cobalt-precorrin 5B + S-Adenosyl-L-methionine <=> Cobalt-precorrin 6 + S-Adenosyl-L-homocysteine (R07773, EC 2.1.1.195). Catalysed by cobalt-precorrin-5B (C1)-methyltransferase: KH389_02775.
Step 9: Cobalt-precorrin 6 <=> Cobalt-dihydro-precorrin 6. Cobalt-precorrin 6 + NADH + H+ <=> Cobalt-dihydro-precorrin 6 + NAD+ (R05812, EC 1.3.1.106). Catalysed by precorrin-6A/cobalt-precorrin-6A reductase: KH389_02770.
Step 10: Cobalt-dihydro-precorrin 6 <=> Cobalt-precorrin 7. Cobalt-dihydro-precorrin 6 + S-Adenosyl-L-methionine <=> Cobalt-precorrin 7 + S-Adenosyl-L-homocysteine + CO2 (R07774, EC 2.1.1.196). Catalysed by precorrin-6B C5,15-methyltransferase / cobalt-precorrin-6B C5,C15-methyltransferase: cbiE (KH389_02780).
Step 11: Cobalt-precorrin 7 <=> Cobalt-precorrin 8. Cobalt-precorrin 7 + S-Adenosyl-L-methionine <=> Cobalt-precorrin 8 + S-Adenosyl-L-homocysteine (R07775, EC 2.1.1.289). Catalysed by precorrin-6B C5,15-methyltransferase / cobalt-precorrin-6B C5,C15-methyltransferase: cbiE.
Step 12: Cobalt-precorrin 8 <=> Cobyrinate (R05814, EC 5.4.99.60). Catalysed by precorrin-8X/cobalt-precorrin-8 methylmutase: KH389_02790.
Step 13: Cobyrinate <=> Cob(II)yrinate a,c diamide. Cobyrinate + 2 L-Glutamine + 2 ATP + 2 H2O <=> Cob(II)yrinate a,c diamide + 2 L-Glutamate + 2 ADP + 2 Orthophosphate (R05815, EC 6.3.5.11). Catalysed by cobyrinic acid a,c-diamide synthase: KH389_20345.

Tetrahydrofolate biosynthesis, GTP => THF (module M00126, partly present)
Step 1: GTP <=> Formamidopyrimidine nucleoside triphosphate. Reaction R00428 (folE, KH389_26955), as in step 1 of module M00988.
Step 2: Formamidopyrimidine nucleoside triphosphate <=> 2,5-Diaminopyrimidine nucleoside triphosphate. Reaction R05046 (folE, KH389_26955), as in step 2 of module M00988.
Step 3: 2,5-Diaminopyrimidine nucleoside triphosphate <=> 2,5-Diamino-6-(5'-triphosphoryl-3',4'-trihydroxy-2'-oxopentyl)-amino-4-oxopyrimidine. Reaction R05048 (folE, KH389_26955), as in step 3 of module M00988.
Step 4: 2,5-Diamino-6-(5'-triphosphoryl-3',4'-trihydroxy-2'-oxopentyl)-amino-4-oxopyrimidine <=> 7,8-Dihydroneopterin 3'-triphosphate. Reaction R04639 (folE, KH389_26955), as in step 4 of module M00988.
Step 5: 7,8-Dihydroneopterin 3'-triphosphate <=> Dihydroneopterin phosphate. Reaction R04638.
Step 6: Dihydroneopterin phosphate <=> 7,8-Dihydroneopterin. Reaction R04621.
Step 7: 7,8-Dihydroneopterin <=> 6-(Hydroxymethyl)-7,8-dihydropterin. 7,8-Dihydroneopterin <=> Glycolaldehyde + 6-(Hydroxymethyl)-7,8-dihydropterin (R03504, EC 4.1.2.25). Catalysed by 7,8-dihydroneopterin aldolase/epimerase/oxygenase: folB (KH389_24650).
Step 8: 6-(Hydroxymethyl)-7,8-dihydropterin <=> 6-Hydroxymethyl-7,8-dihydropterin diphosphate. ATP + 6-(Hydroxymethyl)-7,8-dihydropterin <=> AMP + 6-Hydroxymethyl-7,8-dihydropterin diphosphate (R03503, EC 2.7.6.3). Catalysed by 2-amino-4-hydroxy-6-hydroxymethyldihydropteridine diphosphokinase: folK (KH389_23070), folK (KH389_24645).
Step 9: From the product of step 7: 6-(Hydroxymethyl)-7,8-dihydropterin <=> Dihydropteroate. 6-(Hydroxymethyl)-7,8-dihydropterin + 4-Aminobenzoate <=> Dihydropteroate + H2O (R03066, EC 2.5.1.15). Catalysed by dihydropteroate synthase: folP (KH389_23180).
Step 10: From the product of step 8: 6-Hydroxymethyl-7,8-dihydropterin diphosphate <=> Dihydropteroate. 6-Hydroxymethyl-7,8-dihydropterin diphosphate + 4-Aminobenzoate <=> Diphosphate + Dihydropteroate (R03067, EC 2.5.1.15). Catalysed by dihydropteroate synthase: folP.
Step 11: Dihydropteroate <=> Dihydrofolate. ATP + Dihydropteroate + L-Glutamate <=> ADP + Orthophosphate + Dihydrofolate (R02237, EC 6.3.2.12, 6.3.2.17). Catalysed by dihydrofolate synthase / folylpolyglutamate synthase: folC (KH389_19110).
Step 12: Dihydrofolate <=> Tetrahydrofolate. Tetrahydrofolate + NAD+ <=> Dihydrofolate + NADH + H+ (R00936, EC 1.5.1.3). Catalysed by dihydrofolate reductase: KH389_25575; dihydromonapterin reductase / dihydrofolate reductase: folM (KH389_22575). Alternatively: Tetrahydrofolate + NADP+ <=> Dihydrofolate + NADPH + H+ (R00939, EC 1.5.1.3). Catalysed by dihydrofolate reductase: KH389_25575; dihydromonapterin reductase / dihydrofolate reductase: folM.

Cobalamin biosynthesis, aerobic, uroporphyrinogen III => precorrin 2 => cobyrinate a,c-diamide (module M00925, partly present)
Step 1: Uroporphyrinogen III <=> Precorrin 2. Reaction R03194 (cysG, KH389_26075), as in step 6 of module M00846.
Step 2: Precorrin 2 <=> Precorrin 3A. S-Adenosyl-L-methionine + Precorrin 2 <=> S-Adenosyl-L-homocysteine + Precorrin 3A + H+ (R03948, EC 2.1.1.130). Catalysed by precorrin-2/cobalt-factor-2 C20-methyltransferase: KH389_02795.
Step 3: Precorrin 3A <=> Precorrin 3B. Precorrin 3A + Oxygen + NADH + H+ <=> Precorrin 3B + NAD+ + H2O (R05217, EC 1.14.13.83). Catalysed by precorrin-3B synthase: cobG (KH389_02785).
Step 4: Precorrin 3B <=> Precorrin 4. S-Adenosyl-L-methionine + Precorrin 3B <=> S-Adenosyl-L-homocysteine + Precorrin 4 (R05180, EC 2.1.1.131). Catalysed by cobalt-precorrin 5A hydrolase / cobalt-factor III methyltransferase / precorrin-3B C17-methyltransferase: cobJ.
Step 5: Precorrin 4 <=> Precorrin 5. S-Adenosyl-L-methionine + Precorrin 4 <=> S-Adenosyl-L-homocysteine + Precorrin 5 (R05181, EC 2.1.1.133). Catalysed by precorrin-4/cobalt-precorrin-4 C11-methyltransferase: cobM.
Step 6: Precorrin 5 <=> Precorrin 6X. Precorrin 6X + Acetate + S-Adenosyl-L-homocysteine <=> Precorrin 5 + S-Adenosyl-L-methionine + H2O (R05219, EC 2.1.1.152). Catalysed by precorrin-6A synthase: cobF (KH389_11035).
Step 7: Precorrin 6X <=> Precorrin 6Y. Precorrin 6Y + NADP+ <=> Precorrin 6X + NADPH + H+ (R05150, EC 1.3.1.54). Catalysed by precorrin-6A/cobalt-precorrin-6A reductase: KH389_02770.
Step 8: Precorrin 6Y <=> Precorrin 8X. 2 S-Adenosyl-L-methionine + Precorrin 6Y <=> 2 S-Adenosyl-L-homocysteine + Precorrin 8X + CO2 (R05149, EC 2.1.1.132). Catalysed by precorrin-6B C5,15-methyltransferase / cobalt-precorrin-6B C5,C15-methyltransferase: cbiE.
Step 9: Precorrin 8X <=> Hydrogenobyrinate (R05177, EC 5.4.99.61). Catalysed by precorrin-8X/cobalt-precorrin-8 methylmutase: KH389_02790.
Step 10: Hydrogenobyrinate <=> Hydrogenobyrinate a,c diamide. Hydrogenobyrinate + 2 L-Glutamine + 2 ATP + 2 H2O <=> Hydrogenobyrinate a,c diamide + 2 Orthophosphate + 2 L-Glutamate + 2 ADP (R05224, EC 6.3.5.9). Catalysed by cobyrinic acid a,c-diamide synthase: KH389_20345.
Step 11: Hydrogenobyrinate a,c diamide <=> Cob(II)yrinate a,c diamide. Hydrogenobyrinate a,c diamide + Cobalt ion + ATP + H2O <=> Cob(II)yrinate a,c diamide + Orthophosphate + ADP + H+ (R05227, EC 6.6.1.2). Catalysed by cobaltochelatase CobN: cobN (KH389_13600).

KDO2-lipid A biosynthesis, Raetz pathway, LpxL-LpxM type (module M00060, partly present)
Step 1: UDP-N-acetyl-alpha-D-glucosamine <=> UDP-3-O-(3-hydroxytetradecanoyl)-N-acetylglucosamine. (3R)-3-Hydroxytetradecanoyl-[acyl-carrier protein] + UDP-N-acetyl-alpha-D-glucosamine <=> Acyl-carrier protein + UDP-3-O-(3-hydroxytetradecanoyl)-N-acetylglucosamine (R04567, EC 2.3.1.129). Catalysed by UDP-N-acetylglucosamine acyltransferase: lpxA (KH389_06000).
Step 2: UDP-3-O-(3-hydroxytetradecanoyl)-N-acetylglucosamine <=> UDP-3-O-(3-hydroxytetradecanoyl)-D-glucosamine. UDP-3-O-(3-hydroxytetradecanoyl)-N-acetylglucosamine + H2O <=> UDP-3-O-(3-hydroxytetradecanoyl)-D-glucosamine + Acetate (R04587, EC 3.5.1.108). Catalysed by UDP-3-O-[3-hydroxymyristoyl] N-acetylglucosamine deacetylase: KH389_21975.
